De Novo Triacylglycerol Biosynthesis TG(15:0/16:0/18:3(6Z,9Z,12Z)) (SMP0064777, PW065787)

Organism: Mus musculus
Category: Metabolic

Description:
A triglyceride (TG, triacylglycerol, TAG, or triacylglyceride) is an ester derived from glycerol and three fatty acids. Triglycerides are the main constituents of body fat in humans and other animals, as well as vegetable fat. They are also present in the blood to enable the bidirectional transference of adipose fat and blood glucose from the liver, and are a major component of human skin oils (Wikipedia). De novo biosynthesis of triglycerides is also known as the phosphatidic acid pathway, and it is mainly associated with the liver and adipose tissue. All membrane-localized enzymes are coloured dark green in the image. First, dihydroxyacetone phosphate (or glycerone phosphate) from glycolysis is used by the cytosolic enzyme glycerol-3-phosphate dehydrogenase [NAD(+)] to synthesize sn-glycerol 3-phosphate. Second, the mitochondrial outer membrane enzyme glycerol-3-phosphate acyltransferase esterifies an acyl-group to the sn-1 position of sn-glycerol 3-phosphate to form 1-acyl-sn-glycerol 3-phosphate (lysophosphatidic acid or LPA). The next three steps are localized to the endoplasmic reticulum membrane. The enzyme 1-acyl-sn-glycerol-3-phosphate acyltransferase converts LPA into phosphatidic acid (1,2-diacyl-sn-glycerol 3-phosphate) by esterifying an acyl-group to the sn-2 position of the glycerol backbone. Next, magnesium-dependent phosphatidate phosphatase catalyzes the conversion of phosphatidic acid into diacylglycerol. Last, the enzyme diacylglycerol O-acyltransferase synthesizes triacylglycerol from diacylglycerol and a fatty acyl-CoA.

Reactions:
1. NADH + Dihydroxyacetone phosphate + Hydrogen Ion => NAD + Glycerol 3-phosphate; enzyme: Glycerol-3-phosphate dehydrogenase [NAD(+)], cytoplasmic (Gpd1)
2. Pentadecanoyl-CoA + Glycerol 3-phosphate => Coenzyme A + LPA(15:0/0:0); enzyme: Glycerol-3-phosphate acyltransferase 1, mitochondrial (Gpam)
3. Transport: LPA(15:0/0:0) [Mitochondrial Outer Membrane] => LPA(15:0/0:0) [Endoplasmic Reticulum Membrane]
4. Palmityl-CoA + LPA(15:0/0:0) => Coenzyme A + PA(15:0/16:0); enzyme: 1-acyl-sn-glycerol-3-phosphate acyltransferase beta (Agpat2)
5. Water + PA(15:0/16:0) => DG(15:0/16:0/0:0) + Phosphate; enzyme: Phosphatidate phosphatase LPIN1 (Lpin1)
6. DG(15:0/16:0/0:0) + gamma-Linolenoyl-CoA => Coenzyme A + TG(15:0/16:0/18:3(6Z,9Z,12Z)); enzyme: Diacylglycerol O-acyltransferase 1 (Dgat1)

Linked pathways:
Glycolysis via Dihydroxyacetone phosphate

Proteins:
Diacylglycerol O-acyltransferase 1 (Dgat1, Q9Z2A7); Glycerol-3-phosphate acyltransferase 1, mitochondrial (Gpam, Q61586); Phosphatidate phosphatase LPIN1 (Lpin1, Q91ZP3); 1-acyl-sn-glycerol-3-phosphate acyltransferase beta (Agpat2, Q8K3K7); Glycerol-3-phosphate dehydrogenase [NAD(+)], cytoplasmic (Gpd1, P13707)

Metabolites:
Coenzyme A; DG(15:0/16:0/0:0); Dihydroxyacetone phosphate; Glycerol 3-phosphate; Hydrogen Ion; LPA(15:0/0:0); NAD; NADH; PA(15:0/16:0); Palmityl-CoA; Pentadecanoyl-CoA; Phosphate; TG(15:0/16:0/18:3(6Z,9Z,12Z)); Water; gamma-Linolenoyl-CoA